Carbon fixation pathways in prokaryotes - Candidatus Endomicrobiellum trichonymphae Rs-D17
KEGG pathway eti00720
Organism: Candidatus Endomicrobiellum trichonymphae Rs-D17 (Prokaryotes > Bacteria > Elusimicrobiota > Endomicrobiellum)
Projected from a reference pathway through KEGG orthologs, so not all of it need apply to this organism.
Only part of this genome's gene assignments is listed here.
Class: Metabolism > Energy metabolism

[Phosphate acetyltransferase-acetate kinase pathway, acetyl-CoA => acetate (module M00579, complete in this genome)]
1. Acetyl-CoA <=> Acetyl phosphate. Acetyl-CoA + Orthophosphate <=> CoA + Acetyl phosphate (R00230, EC 2.3.1.8). Catalysed by phosphate acetyltransferase: pta (RSTT_316).
2. Acetyl phosphate <=> Acetate. ATP + Acetate <=> ADP + Acetyl phosphate (R00315, EC 2.7.2.1). Catalysed by acetate kinase: ackA (RSTT_292).

[Further reactions]
  Acetyl-CoA => Malonyl-CoA. ATP + Acetyl-CoA + HCO3- <=> ADP + Orthophosphate + Malonyl-CoA (R00742, EC 6.4.1.2). Catalysed by acetyl-CoA carboxylase, biotin carboxylase subunit: accC (RSTT_164); acetyl-CoA carboxylase carboxyl transferase subunit alpha: accA (RSTT_259); acetyl-CoA carboxylase carboxyl transferase subunit beta: accD (RSTT_369); acetyl-CoA carboxylase biotin carboxyl carrier protein: accB (RSTT_146), accB (RSTT_165).
  Fumarate <=> (S)-Malate. (S)-Malate <=> Fumarate + H2O (R01082, EC 4.2.1.2). Catalysed by fumarate hydratase subunit alpha: fumA (RSTT_262); fumarate hydratase subunit beta: fumB (RSTT_263).
  Acetyl-CoA => Pyruvate. 2 Reduced ferredoxin + Acetyl-CoA + CO2 + 2 H+ <=> 2 Oxidized ferredoxin + Pyruvate + CoA (R01196, EC 1.2.7.1, 1.2.7.11). Catalysed by pyruvate ferredoxin oxidoreductase alpha subunit: porA (RSTT_254); pyruvate ferredoxin oxidoreductase beta subunit: porB (RSTT_255); pyruvate ferredoxin oxidoreductase delta subunit: porD (RSTT_253); pyruvate ferredoxin oxidoreductase gamma subunit: porC (RSTT_252); 2-oxoglutarate/2-oxoacid ferredoxin oxidoreductase subunit alpha: korA (RSTT_220); 2-oxoglutarate/2-oxoacid ferredoxin oxidoreductase subunit beta: korB (RSTT_219).
  Succinyl-CoA => 2-Oxoglutarate. 2 Reduced ferredoxin + Succinyl-CoA + CO2 + 2 H+ <=> 2 Oxidized ferredoxin + 2-Oxoglutarate + CoA (R01197, EC 1.2.7.11, 1.2.7.3). Catalysed by 2-oxoglutarate/2-oxoacid ferredoxin oxidoreductase subunit alpha: korA; 2-oxoglutarate/2-oxoacid ferredoxin oxidoreductase subunit beta: korB; 2-oxoglutarate ferredoxin oxidoreductase subunit delta: korD (RSTT_221); 2-oxoglutarate ferredoxin oxidoreductase subunit gamma: korG (RSTT_328).
  CO2 => CO. CO + H2O + 2 Oxidized ferredoxin <=> CO2 + 2 Reduced ferredoxin + 2 H+ (R07157, EC 1.2.7.4). Catalysed by anaerobic carbon-monoxide dehydrogenase iron sulfur subunit: RSTT_138.
  10-Formyltetrahydrofolate => 5,10-Methenyltetrahydrofolate. 5,10-Methenyltetrahydrofolate + H2O <=> 10-Formyltetrahydrofolate + H+ (R01655, EC 3.5.4.9). Catalysed by methylenetetrahydrofolate dehydrogenase (NADP+) / methenyltetrahydrofolate cyclohydrolase: folD (RSTT_022).
  5,10-Methenyltetrahydrofolate => 5,10-Methylenetetrahydrofolate. 5,10-Methylenetetrahydrofolate + NADP+ <=> 5,10-Methenyltetrahydrofolate + NADPH (R01220, EC 1.5.1.5). Catalysed by methylenetetrahydrofolate dehydrogenase (NADP+) / methenyltetrahydrofolate cyclohydrolase: folD.
  5,10-Methylenetetrahydrofolate => 5-Methyltetrahydrofolate. 5-Methyltetrahydrofolate + NAD+ <=> 5,10-Methylenetetrahydrofolate + NADH + H+ (R07168, EC 1.5.1.54). Catalysed by methylenetetrahydrofolate reductase (NADH): metF (RSTT_667).

[Modules complete in this genome]
  Phosphate acetyltransferase-acetate kinase pathway, acetyl-CoA => acetate (M00579)
